Fructose and mannose metabolism in an organism or community that the file does not name
Subsystem of Pseudomonas_A_stutzeri_MAG_01_testmultiplegenomes (TheMEMOLab/SalmonMicrobialGenomeAtlas_SMGA), a genome-scale metabolic model of an organism or community that the file does not name. It holds 8 reactions and 9 genes.
The model file names no subsystems; reactions are grouped by the subsystem or pathway that their identifiers have in BiGG, VMH, KEGG or MetaCyc, so a group may be only a fragment of its pathway.

reaction | equation | compartment | EC | gene rule | PMID
R_rxn00629: D Mannitol NAD plus 2 oxidoreductase | NAD+ + D-Mannitol <-> H+ + NADH + D-Fructose | cytosol | 1.1.1.11, 1.1.1.124, 1.1.1.138 | Pseudomonas_A_stutzeri_MAG_01__testmultiplegenomes.RAST.CDS.1229 | -
R_rxn01329: D mannose 6 phosphate 1 6 phosphomutase | D-Mannose 6-phosphate <-> D-Mannose 1-phosphate | cytosol | 5.4.2.8 | Pseudomonas_A_stutzeri_MAG_01__testmultiplegenomes.RAST.CDS.2816 | -
R_rxn00640: GDP D mannose 1 phosphate guanylyltransferase | GDP + D-Mannose 1-phosphate -> Phosphate + GDP-D-mannose | cytosol | 2.7.7.22 | Pseudomonas_A_stutzeri_MAG_01__testmultiplegenomes.RAST.CDS.3887 or Pseudomonas_A_stutzeri_MAG_01__testmultiplegenomes.RAST.CDS.937 | -
R_rxn00642: GDP mannose 4 6 hydro lyase GDP 4 dehydro 6 deoxy D mannose forming | GDP-D-mannose -> H2O + GDP-4-dehydro-6-deoxy-D-mannose | cytosol | 4.2.1.47 | Pseudomonas_A_stutzeri_MAG_01__testmultiplegenomes.RAST.CDS.3884 | -
R_rxn03962: GDP L fucose NADP plus 4 oxidoreductase 3 5 epimerizing | NADP+ + GDP-L-fucose <-> H+ + NADPH + GDP-4-dehydro-6-deoxy-D-mannose | cytosol | 1.1.1.271 | Pseudomonas_A_stutzeri_MAG_01__testmultiplegenomes.RAST.CDS.3885 | -
R_rxn00641: GTP alpha D mannose 1 phosphate guanylyltransferase | GTP + D-Mannose 1-phosphate -> Diphosphate + GDP-D-mannose | cytosol | 2.7.7.13 | Pseudomonas_A_stutzeri_MAG_01__testmultiplegenomes.RAST.CDS.3887 or Pseudomonas_A_stutzeri_MAG_01__testmultiplegenomes.RAST.CDS.937 | -
R_rxn01492: ATP D fructose 1 phosphate 6 phosphotransferase | ATP + D-Fructose 1-phosphate -> H+ + ADP + D-Fructose 1,6-bisphosphate | cytosol | 2.7.1.56 | Pseudomonas_A_stutzeri_MAG_01__testmultiplegenomes.RAST.CDS.63 or Pseudomonas_A_stutzeri_MAG_01__testmultiplegenomes.RAST.CDS.3568 | -
R_rxn01870: D Fructose 1 phosphate D glyceraldehyde 3 phosphate lyase | D-Fructose 1-phosphate <-> Dihydroxyacetone phosphate + D-Glyceraldehyde | cytosol | 4.1.2.13 | Pseudomonas_A_stutzeri_MAG_01__testmultiplegenomes.RAST.CDS.553 | -

Genes: Pseudomonas_A_stutzeri_MAG_01__testmultiplegenomes.RAST.CDS.1229, Pseudomonas_A_stutzeri_MAG_01__testmultiplegenomes.RAST.CDS.3887, Pseudomonas_A_stutzeri_MAG_01__testmultiplegenomes.RAST.CDS.937, Pseudomonas_A_stutzeri_MAG_01__testmultiplegenomes.RAST.CDS.3884, Pseudomonas_A_stutzeri_MAG_01__testmultiplegenomes.RAST.CDS.2816, Pseudomonas_A_stutzeri_MAG_01__testmultiplegenomes.RAST.CDS.63, Pseudomonas_A_stutzeri_MAG_01__testmultiplegenomes.RAST.CDS.3568, Pseudomonas_A_stutzeri_MAG_01__testmultiplegenomes.RAST.CDS.553, Pseudomonas_A_stutzeri_MAG_01__testmultiplegenomes.RAST.CDS.3885